beta-Alanine metabolism in an organism or community that the file does not name
Subsystem of 645462.3.PATRIC.KEGGprot.bhi (csbl/cdifficile_diet_interactions), a genome-scale metabolic model of an organism or community that the file does not name. It holds 4 reactions and 4 genes.
The model file names no subsystems; reactions are grouped by the subsystem or pathway that their identifiers have in BiGG, VMH, KEGG or MetaCyc, so a group may be only a fragment of its pathway.
Identifiers like psyt:DSAG12_01122 are KEGG genes, often of other species, which seem to stand in for this genome's matching genes.

- Acrylyl-CoA + FADH2 => FAD + Propionyl-CoA in the cytosol. Propanoyl-Coa:(Acceptor) 2,3-Oxidoreductase (EC 1.3.99.3), encoded by psyt:DSAG12_01122.
- 3-Aminopropanal + H2O + NAD <=> NADH + 2 H+ + beta-Alanine in the cytosol. 3-aminopropanal:NAD+ oxidoreductase (EC 1.2.1.-, 1.2.1.19, 1.2.1.3), encoded by cdc:CD196_2070.
- beta-Alanine + ATP + Pantoate => PPi + AMP + 2 H+ + PAN in the cytosol. Pantoate:Beta-Alanine Ligase (Amp-Forming) (EC 6.3.2.1), encoded by cdc:CD196_1384.
- 2-Oxoglutarate + beta-Alanine <=> 3-Oxopropanoate + L-Glutamate in the cytosol. 3-Aminopropanoate:2-oxoglutarate aminotransferase (EC 2.6.1.19, 2.6.1.55), encoded by cdf:CD630_21580.

Genes: psyt:DSAG12_01122, cdc:CD196_1384, cdc:CD196_2070, cdf:CD630_21580